Lactobacillus paracasei subsp. paracasei Lpp230 (Tjmoutinho/Lactobacillus): Anthocyanin biosynthesis
Organism: Lacticaseibacillus paracasei subsp. paracasei Lpp230
6 reactions and 1 gene.
The model file names no subsystems; reactions are grouped by the subsystem or pathway that their identifiers have in BiGG, VMH, KEGG or MetaCyc, so a group may be only a fragment of its pathway.

reaction | equation | compartment | EC | gene rule | PMID
rxn07670_c: hydroxycinnamoyl-CoA:anthocyanidin 3,5-diglucoside 5-O-glucoside-6'''-O-hydroxycinnamoyltransferase | 4-Coumaroyl-CoA + Pelargonin <-> CoA + Pelargonidin 3-O-beta-D-glucoside 5-O-(6-coumaroyl-beta-D-glucoside) | cytosol | 2.3.1.153 | 1256219_._3_._peg_._553 | -
rxn07721_c: hydroxycinnamoyl-CoA:anthocyanidin 3,5-diglucoside 5-O-glucoside-6'''-O-hydroxycinnamoyltransferase | Caffeoyl-CoA + Cyanin <-> CoA + Cyanidin 3-glucoside 5-caffeoylglucoside | cytosol | 2.3.1.153 | 1256219_._3_._peg_._553 | -
rxn07734_c: hydroxycinnamoyl-CoA:anthocyanidin 3,5-diglucoside 5-O-glucoside-6'''-O-hydroxycinnamoyltransferase | Caffeoyl-CoA + Delphin <-> CoA + Delphinidin 3-glucoside 5-caffoyl-glucoside | cytosol | 2.3.1.153 | 1256219_._3_._peg_._553 | -
rxn07673_c: hydroxycinnamoyl-CoA:anthocyanidin 3,5-diglucoside 5-O-glucoside-6'''-O-hydroxycinnamoyltransferase | 4-Coumaroyl-CoA + Delphin <-> CoA + Delphinidin 3-O-beta-D-glucoside 5-O-(6-coumaroyl-beta-D-glucoside) | cytosol | 2.3.1.153 | 1256219_._3_._peg_._553 | -
rxn07720_c: hydroxycinnamoyl-CoA:anthocyanidin 3,5-diglucoside 5-O-glucoside-6'''-O-hydroxycinnamoyltransferase | Caffeoyl-CoA + Pelargonin <-> CoA + Pelargonidin 3-glucoside 5-caffeoylglucoside | cytosol | 2.3.1.153 | 1256219_._3_._peg_._553 | -
rxn07672_c: hydroxycinnamoyl-CoA:anthocyanidin 3,5-diglucoside 5-O-glucoside-6'''-O-hydroxycinnamoyltransferase | 4-Coumaroyl-CoA + Cyanin <-> CoA + Cyanidin 3-O-beta-D-glucoside 5-O-(6-coumaroyl-beta-D-glucoside) | cytosol | 2.3.1.153 | 1256219_._3_._peg_._553 | -